One subsystem of output_orthofinder_from_LF82 (PaulineGHG/aucomana), a genome-scale metabolic model of an organism or community that the file does not name: 3 reactions and 2 genes.

- S-adenosyl-L-methionine + uroporphyrinogen-III => H+ + S-adenosyl-L-homocysteine + precorrin-1 in the cytosol. uroporphyrinogen-III C-methyltransferase, encoded by (UTI89_C3872) or (UTI89_C4362).
- S-adenosyl-L-methionine + precorrin-1 => S-adenosyl-L-homocysteine + precorrin-2 in the cytosol. uroporphyrinogen-III C-methyltransferase, encoded by UTI89_C4362.
- NAD+ + precorrin-2 => 2 H+ + sirohydrochlorin + NADH in the cytosol. Siroheme synthase, encoded by UTI89_C3872.

Genes: UTI89_C3872, UTI89_C4362

Subsystem: factor 430 biosynthesis